One subsystem of 4_gapfilling_aucome (AuReMe/MeneVal), a genome-scale metabolic model of an organism or community that the file does not name: 4 reactions and 8 genes.

1. Mg-protoporphyrin IX magnesium-lyase
   ATP + protoporphyrin IX + Mg2+ + H2O -> 3 H+ + Mg-protoporphyrin + phosphate + ADP  (cytosol)
   Genes: (c4687) or (c2813) or (c1773)

2. S-adenosyl-L-methionine:magnesium-protoporphyrin-IX
   Mg-protoporphyrin + S-adenosyl-L-methionine -> magnesium-protoporphyrin IX 13-monomethyl ester + S-adenosyl-L-homocysteine  (cytosol)
   Genes: c1063

3. Uroporphyrinogen decarboxylase
   uroporphyrinogen-III + 4 H+ -> coproporphyrinogen III + 4 CO2  (cytosol)
   Genes: c4954

4. Putative oxygen independent coproporphyrinogen III oxidase
   2 S-adenosyl-L-methionine + coproporphyrinogen III -> protoporphyrinogen IX + 2 CO2 + 2 L-methionine + 2 5'-deoxyadenosine  (cytosol)
   Genes: (c4816) or (c3541) or (c4314)

Genes: c4816, c3541, c4314, c1063, c4687, c2813, c1773, c4954

Subsystem: 3,8-divinyl-chlorophyllide a biosynthesis II (anaerobic)